A KEGG organism pathway
Organism: Wolbachia endosymbiont of Onchocerca ochengi (Prokaryotes > Bacteria > Alphaproteobacteria > Wolbachia) (part 3 of 3)
Genes are placed on KEGG's reference pathway by orthology. The organism may not use every step.

Further reactions:
(3R)-3-Hydroxyoctadecanoyl-[acyl-carrier protein] <=> (2E)-Octadecenoyl-[acp]. (3R)-3-Hydroxyoctadecanoyl-[acyl-carrier protein] <=> (2E)-Octadecenoyl-[acp] + H2O (R07764, EC 2.3.1.-, 4.2.1.-). Catalysed by 3-hydroxyacyl-[acyl-carrier-protein] dehydratase: wOo_03620.
(2E)-Octadecenoyl-[acp] <=> Octadecanoyl-[acyl-carrier protein]. (2E)-Octadecenoyl-[acp] + NADH + H+ <=> Octadecanoyl-[acyl-carrier protein] + NAD+ (R07765, EC 1.3.1.9). Catalysed by enoyl-[acyl-carrier protein] reductase I: wOo_02270; enoyl-[acyl-carrier protein] reductase II: wOo_02760.
CoA <=> Acyl-carrier protein. CoA + Apo-[acyl-carrier protein] <=> Adenosine 3',5'-bisphosphate + Acyl-carrier protein (R01625, EC 2.7.8.7). Catalysed by holo-[acyl-carrier protein] synthase: wOo_03230.
Acetyl-CoA <=> Malonyl-CoA. Malonyl-CoA <=> Acetyl-CoA + CO2 (R00233, EC 4.1.1.9). Catalysed by malonyl-CoA decarboxylase: wOo_06700.
L-Glutamate <=> L-Glutamine. L-Glutamine + H2O <=> L-Glutamate + Ammonia (R00256, EC 3.5.1.2, 6.3.5.5). Catalysed by carbamoyl-phosphate synthase large subunit: wOo_09990; carbamoyl-phosphate synthase small subunit: wOo_10540; phosphoribosylformylglycinamidine synthase subunit PurQ / glutaminase: wOo_04300.
L-Glutamate <=> (S)-1-Pyrroline-5-carboxylate. (S)-1-Pyrroline-5-carboxylate + NAD+ + 2 H2O <=> L-Glutamate + NADH + H+ (R00707, EC 1.2.1.88). Catalysed by RHH-type transcriptional regulator, proline utilization regulon repressor / proline dehydrogenase / delta 1-pyrroline-5-carboxylate dehydrogenase: wOo_08290.
2-Oxoglutarate <=> L-Glutamate. L-Glutamate + NAD+ + H2O <=> 2-Oxoglutarate + Ammonia + NADH + H+ (R00243, EC 1.4.1.2). Catalysed by glutamate dehydrogenase: wOo_06980.
(4R)-4-Hydroxy-2-oxoglutarate <=> L-erythro-4-Hydroxyglutamate. L-erythro-4-Hydroxyglutamate + 2-Oxoglutarate <=> (4R)-4-Hydroxy-2-oxoglutarate + L-Glutamate (R05052, EC 2.6.1.1). Catalysed by aspartate aminotransferase: wOo_04400.
L-erythro-4-Hydroxyglutamate <=> L-1-Pyrroline-3-hydroxy-5-carboxylate. L-1-Pyrroline-3-hydroxy-5-carboxylate + NAD+ + 2 H2O <=> L-erythro-4-Hydroxyglutamate + NADH + H+ (R04444, EC 1.2.1.88). Catalysed by RHH-type transcriptional regulator, proline utilization regulon repressor / proline dehydrogenase / delta 1-pyrroline-5-carboxylate dehydrogenase: wOo_08290.
L-erythro-4-Hydroxyglutamate <=> L-1-Pyrroline-3-hydroxy-5-carboxylate. L-1-Pyrroline-3-hydroxy-5-carboxylate + NADP+ + 2 H2O <=> L-erythro-4-Hydroxyglutamate + NADPH + H+ (R04445, EC 1.2.1.88). Catalysed by RHH-type transcriptional regulator, proline utilization regulon repressor / proline dehydrogenase / delta 1-pyrroline-5-carboxylate dehydrogenase: wOo_08290.
L-erythro-4-Hydroxyglutamate <=> L-4-Hydroxyglutamate semialdehyde. L-erythro-4-Hydroxyglutamate + NADH + H+ <=> L-4-Hydroxyglutamate semialdehyde + NAD+ + H2O (R05051, EC 1.2.1.88). Catalysed by RHH-type transcriptional regulator, proline utilization regulon repressor / proline dehydrogenase / delta 1-pyrroline-5-carboxylate dehydrogenase: wOo_08290.
Pyruvate <=> Acetyl-CoA. Pyruvate + CoA + NAD+ <=> Acetyl-CoA + CO2 + NADH + H+ (R00209, EC 1.2.1.104). Catalysed by pyruvate dehydrogenase E1 component subunit alpha: wOo_08670; pyruvate dehydrogenase E1 component subunit beta: wOo_05880; dihydrolipoyl dehydrogenase: wOo_00040, wOo_09510; pyruvate dehydrogenase E2 component (dihydrolipoyllysine-residue acetyltransferase): wOo_02910.
Pyruvate <=> L-Cysteine. L-Cysteine + H2O <=> Hydrogen sulfide + Pyruvate + Ammonia (R00782, EC 4.4.1.13). Catalysed by cysteine-S-conjugate beta-lyase: wOo_08860.
L-Cystine <=> Thiocysteine. L-Cystine + H2O <=> Pyruvate + Ammonia + Thiocysteine (R02408, EC 4.4.1.13). Catalysed by cysteine-S-conjugate beta-lyase: wOo_08860.
L-Cysteate <=> 3-Sulfopyruvate. L-Cysteate + 2-Oxoglutarate <=> 3-Sulfopyruvate + L-Glutamate (R02433, EC 2.6.1.1). Catalysed by aspartate aminotransferase: wOo_04400.
D-Alanine <=> D-Alanyl-D-alanine. ATP + 2 D-Alanine <=> ADP + Orthophosphate + D-Alanyl-D-alanine (R01150, EC 6.3.2.4). Catalysed by D-alanine-D-alanine ligase: wOo_01490.
3-Sulfinylpyruvate <=> 3-Sulfino-L-alanine. 3-Sulfino-L-alanine + 2-Oxoglutarate <=> 3-Sulfinylpyruvate + L-Glutamate (R02619, EC 2.6.1.1). Catalysed by aspartate aminotransferase: wOo_04400.
L-Cysteine + [Enzyme]-cysteine <=> [Enzyme]-S-sulfanylcysteine. [Enzyme]-cysteine + L-Cysteine <=> [Enzyme]-S-sulfanylcysteine + L-Alanine (R07460, EC 2.8.1.7). Catalysed by cysteine desulfurase: wOo_07870, wOo_08310.
Mercaptopyruvate <=> L-Cysteine. L-Cysteine + 2-Oxoglutarate <=> Mercaptopyruvate + Glutamate (R00896, EC 2.6.1.1). Catalysed by aspartate aminotransferase: wOo_04400.
2-Oxoglutarate <=> Succinyl-CoA. 2-Oxoglutarate + CoA + NAD+ <=> Succinyl-CoA + CO2 + NADH + H+ (R08549, EC 1.2.1.105). Catalysed by 2-oxoglutarate dehydrogenase E1 component: wOo_09540; dihydrolipoyl dehydrogenase: wOo_00040, wOo_09510; 2-oxoglutarate dehydrogenase E2 component (dihydrolipoamide succinyltransferase): wOo_02620.
D-Glutamate <=> D-Glutamine. D-Glutamine + H2O <=> D-Glutamate + Ammonia (R01579, EC 3.5.1.2). Catalysed by phosphoribosylformylglycinamidine synthase subunit PurQ / glutaminase: wOo_04300.
Itaconate <=> Itaconyl-CoA. ATP + Itaconate + CoA <=> ADP + Orthophosphate + Itaconyl-CoA (R02404, EC 6.2.1.5). Catalysed by succinyl-CoA synthetase alpha subunit: wOo_09270; succinyl-CoA synthetase beta subunit: wOo_09280.
Xanthosine 5'-phosphate <=> Xanthosine. Xanthosine 5'-phosphate + H2O <=> Xanthosine + Orthophosphate (R02719, EC 3.1.3.5). Catalysed by 5'/3'-nucleotidase: wOo_06930.
dGTP <=> Deoxyguanosine. dGTP + H2O <=> Deoxyguanosine + Triphosphate (R01856, EC 3.1.5.1). Catalysed by dGTPase: wOo_07920.
Deoxyguanosine <=> dGMP. dGMP + H2O <=> Deoxyguanosine + Orthophosphate (R01968, EC 3.1.3.5). Catalysed by 5'/3'-nucleotidase: wOo_06930.
Dihydrofolate <=> Folate. Dihydrofolate + NAD+ <=> Folate + NADH + H+ (R02235, EC 1.5.1.3). Catalysed by dihydrofolate reductase: wOo_06870.
Folate <=> Tetrahydrofolate. Tetrahydrofolate + 2 NAD+ <=> Folate + 2 NADH + 2 H+ (R00937, EC 1.5.1.3). Catalysed by dihydrofolate reductase: wOo_06870.
Tetrahydrofolate <=> 10-Formyltetrahydrofolate. L-Methionyl-tRNA + 10-Formyltetrahydrofolate <=> Tetrahydrofolate + N-Formylmethionyl-tRNA (R03940, EC 2.1.2.9). Catalysed by methionyl-tRNA formyltransferase: wOo_10560.
Tetrahydrofolate <=> 5,10-Methenyltetrahydrofolate. 5'-Phosphoribosylglycinamide + 5,10-Methenyltetrahydrofolate + H2O <=> 5'-Phosphoribosyl-N-formylglycinamide + Tetrahydrofolate (R04326, EC 2.1.2.2). Catalysed by phosphoribosylglycinamide formyltransferase 1: wOo_04590.
Folate <=> Tetrahydrofolate. Tetrahydrofolate + 2 NADP+ <=> Folate + 2 NADPH + 2 H+ (R00940, EC 1.5.1.3). Catalysed by dihydrofolate reductase: wOo_06870.
Dihydrofolate <=> Folate. Dihydrofolate + NADP+ <=> Folate + NADPH + H+ (R02236, EC 1.5.1.3). Catalysed by dihydrofolate reductase: wOo_06870.
dADP <=> dAMP. ATP + dAMP <=> ADP + dADP (R01547, EC 2.7.4.3). Catalysed by adenylate kinase: wOo_10270.
dAMP <=> Deoxyadenosine. dAMP + H2O <=> Deoxyadenosine + Orthophosphate (R02088, EC 3.1.3.5). Catalysed by 5'/3'-nucleotidase: wOo_06930.
Dimethylallyl diphosphate <=> tRNA containing 6-isopentenyladenosine. Dimethylallyl diphosphate + tRNA adenine <=> Diphosphate + tRNA containing 6-isopentenyladenosine (R01122, EC 2.5.1.75). Catalysed by tRNA dimethylallyltransferase: wOo_01180.
D-Fructose 1-phosphate <=> Glycerone phosphate. D-Fructose 1-phosphate <=> Glycerone phosphate + D-Glyceraldehyde (R02568, EC 4.1.2.13). Catalysed by fructose-bisphosphate aldolase, class I: wOo_05050.
CTP <=> CMP. CTP + H2O <=> CMP + Diphosphate (R00515, EC 3.6.1.-). Catalysed by nucleoside triphosphate pyrophosphatase: wOo_07200.
CMP <=> Cytidine. CMP + H2O <=> Cytidine + Orthophosphate (R00511, EC 3.1.3.5). Catalysed by 5'/3'-nucleotidase: wOo_06930.
dCTP <=> dUTP. dCTP + H2O <=> dUTP + Ammonia (R02325, EC 3.5.4.13). Catalysed by dCTP deaminase: wOo_06050.
dUDP <=> dUMP. ATP + dUMP <=> ADP + dUDP (R02098, EC 2.7.4.9). Catalysed by dTMP kinase: wOo_03380.
L-Serine <=> 5,10-Methylenetetrahydromethanopterin. L-Serine + 5,6,7,8-Tetrahydromethanopterin <=> 5,10-Methylenetetrahydromethanopterin + Glycine + H2O (R09099, EC 2.1.2.1). Catalysed by glycine hydroxymethyltransferase: wOo_04430.
Uroporphyrinogen I <=> Coproporphyrinogen I. Uroporphyrinogen I <=> Coproporphyrinogen I + 4 CO2 (R04972, EC 4.1.1.37). Catalysed by uroporphyrinogen decarboxylase: wOo_04390.
Heme <=> Heme O. Heme + H2O + trans,trans-Farnesyl diphosphate <=> Heme O + Diphosphate (R07411, EC 2.5.1.141). Catalysed by heme o synthase: wOo_05800.
Heme O <=> Heme A. Heme O + H2O + 2 Acceptor <=> Heme A + 2 Reduced acceptor (R07412, EC 1.17.99.9). Catalysed by heme a synthase: wOo_00530.
UMP <=> UTP. UTP + H2O <=> UMP + Diphosphate (R00662, EC 3.6.1.-). Catalysed by nucleoside triphosphate pyrophosphatase: wOo_07200.
UMP <=> Uridine. UMP + H2O <=> Uridine + Orthophosphate (R00963, EC 3.1.3.5). Catalysed by 5'/3'-nucleotidase: wOo_06930.
Thiamin diphosphate <=> Thiamin triphosphate. Thiamin diphosphate + ADP <=> Thiamin triphosphate + AMP (R11319, EC 2.7.4.3). Catalysed by adenylate kinase: wOo_10270.
Inositol 1-phosphate <=> myo-Inositol. Inositol 1-phosphate + H2O <=> myo-Inositol + Orthophosphate (R01185, EC 3.1.3.25). Catalysed by myo-inositol-1(or 4)-monophosphatase: wOo_05580.
2-Polyprenyl-6-methoxyphenol <=> 2-Polyprenyl-6-methoxy-1,4-benzoquinone. 2-Polyprenyl-6-methoxyphenol + Oxygen <=> 2-Polyprenyl-6-methoxy-1,4-benzoquinone + H2O (R08773, EC 1.14.13.-). Catalysed by 2-octaprenyl-6-methoxyphenol hydroxylase: wOo_09670.
2-Polyprenyl-6-methoxy-1,4-benzoquinone <=> 2-Polyprenyl-3-methyl-6-methoxy-1,4-benzoquinone. 2-Polyprenyl-6-methoxy-1,4-benzoquinone + S-Adenosyl-L-methionine <=> 2-Polyprenyl-3-methyl-6-methoxy-1,4-benzoquinone + S-Adenosyl-L-homocysteine (R08774). Catalysed by demethylmenaquinone methyltransferase / 2-methoxy-6-polyprenyl-1,4-benzoquinol methylase: wOo_08560.
2-Polyprenyl-3-methyl-6-methoxy-1,4-benzoquinone <=> 2-Polyprenyl-3-methyl-5-hydroxy-6-methoxy-1,4-benzoquinone. 2-Polyprenyl-3-methyl-6-methoxy-1,4-benzoquinone + Reduced acceptor + Oxygen <=> 2-Polyprenyl-3-methyl-5-hydroxy-6-methoxy-1,4-benzoquinone + Acceptor + H2O (R08775, EC 1.14.13.-). Catalysed by 3-demethoxyubiquinol 3-hydroxylase: wOo_00240.
meso-2,6-Diaminoheptanedioate <=> UDP-N-acetylmuramoyl-L-alanyl-gamma-D-glutamyl-meso-2,6-diaminopimelate. ATP + UDP-N-acetylmuramoyl-L-alanyl-D-glutamate + meso-2,6-Diaminoheptanedioate <=> ADP + Orthophosphate + UDP-N-acetylmuramoyl-L-alanyl-gamma-D-glutamyl-meso-2,6-diaminopimelate (R02788, EC 6.3.2.13). Catalysed by UDP-N-acetylmuramoyl-L-alanyl-D-glutamate--2,6-diaminopimelate ligase: wOo_08850.
UDP-N-acetylmuramoyl-L-alanyl-gamma-D-glutamyl-meso-2,6-diaminopimelate <=> UDP-N-acetylmuramoyl-L-alanyl-D-glutamyl-6-carboxy-L-lysyl-D-alanyl-D-alanine. ATP + UDP-N-acetylmuramoyl-L-alanyl-gamma-D-glutamyl-meso-2,6-diaminopimelate + D-Alanyl-D-alanine <=> ADP + Orthophosphate + UDP-N-acetylmuramoyl-L-alanyl-D-glutamyl-6-carboxy-L-lysyl-D-alanyl-D-alanine (R04617, EC 6.3.2.10). Catalysed by UDP-N-acetylmuramoyl-tripeptide--D-alanyl-D-alanine ligase: wOo_07780.
UDP-N-acetylmuramoyl-L-alanyl-D-glutamyl-6-carboxy-L-lysyl-D-alanyl-D-alanine <=> Undecaprenyl-diphospho-N-acetylmuramoyl-L-alanyl-D-glutamyl-meso-2,6-diaminopimeloyl-D-alanyl-D-alanine. UDP-N-acetylmuramoyl-L-alanyl-D-glutamyl-6-carboxy-L-lysyl-D-alanyl-D-alanine + di-trans,poly-cis-Undecaprenyl phosphate <=> UMP + Undecaprenyl-diphospho-N-acetylmuramoyl-L-alanyl-D-glutamyl-meso-2,6-diaminopimeloyl-D-alanyl-D-alanine (R05630, EC 2.7.8.13). Catalysed by phospho-N-acetylmuramoyl-pentapeptide-transferase: wOo_03800.
Undecaprenyl-diphospho-N-acetylmuramoyl-L-alanyl-D-glutamyl-meso-2,6-diaminopimeloyl-D-alanyl-D-alanine <=> Undecaprenyl-diphospho-N-acetylmuramoyl-(N-acetylglucosamine)-L-alanyl-D-glutamyl-meso-2,6-diaminopimeloyl-D-alanyl-D-alanine. Undecaprenyl-diphospho-N-acetylmuramoyl-L-alanyl-D-glutamyl-meso-2,6-diaminopimeloyl-D-alanyl-D-alanine + UDP-N-acetyl-alpha-D-glucosamine <=> Undecaprenyl-diphospho-N-acetylmuramoyl-(N-acetylglucosamine)-L-alanyl-D-glutamyl-meso-2,6-diaminopimeloyl-D-alanyl-D-alanine + UDP (R05032, EC 2.4.1.227). Catalysed by UDP-N-acetylglucosamine--N-acetylmuramyl-(pentapeptide) pyrophosphoryl-undecaprenol N-acetylglucosamine transferase: wOo_09500.
Nicotinate D-ribonucleotide <=> Nicotinate D-ribonucleoside. Nicotinate D-ribonucleotide + H2O <=> Nicotinate D-ribonucleoside + Orthophosphate (R03346, EC 3.1.3.5). Catalysed by 5'/3'-nucleotidase: wOo_06930.
NAD+ <=> NADP+. ATP + NAD+ <=> ADP + NADP+ (R00104, EC 2.7.1.23). Catalysed by NAD+ kinase: wOo_04090.
dGDP <=> dGMP. ATP + dGMP <=> ADP + dGDP (R02090, EC 2.7.4.8). Catalysed by guanylate kinase: wOo_00170.
Pyridoxal phosphate <=> Pyridoxamine phosphate. Pyridoxamine phosphate + H2O + Oxygen <=> Pyridoxal phosphate + Ammonia + Hydrogen peroxide (R00277, EC 1.4.3.5). Catalysed by pyridoxamine 5'-phosphate oxidase: wOo_02140.
dTTP <=> dTMP. dTTP + H2O <=> dTMP + Diphosphate (R11323, EC 3.6.1.-). Catalysed by nucleoside triphosphate pyrophosphatase: wOo_07200.
Thymidine <=> dTMP. dTMP + H2O <=> Thymidine + Orthophosphate (R01569, EC 3.1.3.5). Catalysed by 5'/3'-nucleotidase: wOo_06930.
Biotin <=> Biotinyl-5'-AMP. ATP + Biotin <=> Diphosphate + Biotinyl-5'-AMP (R01074, EC 6.3.4.15). Catalysed by BirA family transcriptional regulator, biotin operon repressor / biotin---[acetyl-CoA-carboxylase] ligase: wOo_08050.
Biotinyl-5'-AMP <=> Holo-[carboxylase]. Biotinyl-5'-AMP + Apo-[carboxylase] <=> AMP + Holo-[carboxylase] (R05145, EC 6.3.4.15). Catalysed by BirA family transcriptional regulator, biotin operon repressor / biotin---[acetyl-CoA-carboxylase] ligase: wOo_08050.
Tetrahydrobiopterin <=> 7,8-Dihydrobiopterin. Tetrahydrobiopterin + NADP+ <=> 7,8-Dihydrobiopterin + NADPH + H+ (R11765, EC 1.5.1.3). Catalysed by dihydrofolate reductase: wOo_06870.
Reduced FMN <=> Prenylated FMNH2. Dimethylallyl phosphate + Reduced FMN <=> Prenylated FMNH2 + Orthophosphate (R11225, EC 2.5.1.129). Catalysed by flavin prenyltransferase: wOo_03170.
myo-Inositol 4-phosphate <=> myo-Inositol. myo-Inositol 4-phosphate + H2O <=> myo-Inositol + Orthophosphate (R01186, EC 3.1.3.25). Catalysed by myo-inositol-1(or 4)-monophosphatase: wOo_05580.
L-Glutamate 5-semialdehyde <=> L-Glutamate. L-Glutamate 5-semialdehyde + NAD+ + H2O <=> L-Glutamate + NADH + H+ (R00245, EC 1.2.1.88). Catalysed by RHH-type transcriptional regulator, proline utilization regulon repressor / proline dehydrogenase / delta 1-pyrroline-5-carboxylate dehydrogenase: wOo_08290.
sn-Glycerol 3-phosphate <=> Glycerone phosphate. sn-Glycerol 3-phosphate + NAD+ <=> Glycerone phosphate + NADH + H+ (R00842, EC 1.1.1.94). Catalysed by glycerol-3-phosphate dehydrogenase (NAD(P)+): wOo_05450.
sn-Glycerol 3-phosphate <=> Glycerone phosphate. sn-Glycerol 3-phosphate + NADP+ <=> Glycerone phosphate + NADPH + H+ (R00844, EC 1.1.1.94). Catalysed by glycerol-3-phosphate dehydrogenase (NAD(P)+): wOo_05450.
sn-Glycerol 3-phosphate <=> 1-Acyl-sn-glycerol 3-phosphate. Acyl phosphate + sn-Glycerol 3-phosphate <=> 1-Acyl-sn-glycerol 3-phosphate + Orthophosphate (R12241, EC 2.3.1.275). Catalysed by acyl phosphate:glycerol-3-phosphate acyltransferase: wOo_04760.
CDP-diacylglycerol <=> Phosphatidylglycerophosphate. CDP-diacylglycerol + sn-Glycerol 3-phosphate <=> CMP + Phosphatidylglycerophosphate (R01801, EC 2.7.8.5). Catalysed by CDP-diacylglycerol---glycerol-3-phosphate 3-phosphatidyltransferase: wOo_06790.
Phosphatidylglycerophosphate <=> Phosphatidylglycerol. Phosphatidylglycerophosphate + H2O <=> Phosphatidylglycerol + Orthophosphate (R02029, EC 3.1.3.27). Catalysed by phosphatidylglycerophosphatase A: wOo_05440.
Cys-Gly <=> Glycine + L-Cysteine. Cys-Gly + H2O <=> L-Cysteine + Glycine (R00899, EC 3.4.11.1). Catalysed by leucyl aminopeptidase: wOo_08200.
Glutathione <=> R-S-Glutathione. RX + Glutathione <=> Halide + R-S-Glutathione (R03522, EC 2.5.1.18). Catalysed by glutathione S-transferase: wOo_07480.
R-S-Cysteinylglycine <=> S-Substituted L-cysteine. R-S-Cysteinylglycine + H2O <=> S-Substituted L-cysteine + Glycine (R04951, EC 3.4.11.1). Catalysed by leucyl aminopeptidase: wOo_08200.
ITP <=> IDP. ATP + IDP <=> ADP + ITP (R00722, EC 2.7.4.6). Catalysed by nucleoside-diphosphate kinase: wOo_06530.
Acyl-[acyl-carrier protein] <=> trans-2,3-Dehydroacyl-[acyl-carrier protein]. Acyl-[acyl-carrier protein] + NADP+ <=> trans-2,3-Dehydroacyl-[acyl-carrier protein] + NADPH + H+ (R01404, EC 1.3.1.10). Catalysed by enoyl-[acyl-carrier protein] reductase I: wOo_02270.
Deoxycytidine <=> dCMP. dCMP + H2O <=> Deoxycytidine + Orthophosphate (R01664, EC 3.1.3.5). Catalysed by 5'/3'-nucleotidase: wOo_06930.
Pyridoxal <=> Pyridoxamine. Pyridoxamine + H2O + Oxygen <=> Pyridoxal + Ammonia + Hydrogen peroxide (R01710, EC 1.4.3.5). Catalysed by pyridoxamine 5'-phosphate oxidase: wOo_02140.
Pyridoxal <=> Pyridoxine. Pyridoxine + Oxygen <=> Pyridoxal + Hydrogen peroxide (R01711, EC 1.4.3.5). Catalysed by pyridoxamine 5'-phosphate oxidase: wOo_02140.
Nicotinamide-beta-riboside <=> Nicotinamide D-ribonucleotide. Nicotinamide D-ribonucleotide + H2O <=> Nicotinamide-beta-riboside + Orthophosphate (R02323, EC 3.1.3.5). Catalysed by 5'/3'-nucleotidase: wOo_06930.
Deoxyuridine <=> dUMP. dUMP + H2O <=> Deoxyuridine + Orthophosphate (R02102, EC 3.1.3.5). Catalysed by 5'/3'-nucleotidase: wOo_06930.
3-Oxoacyl-[acyl-carrier protein] <=> (3R)-3-Hydroxyacyl-[acyl-carrier protein]. (3R)-3-Hydroxyacyl-[acyl-carrier protein] + NADP+ <=> 3-Oxoacyl-[acyl-carrier protein] + NADPH + H+ (R02767, EC 1.1.1.100). Catalysed by 3-oxoacyl-[acyl-carrier protein] reductase: wOo_08450.
(3R)-3-Hydroxyacyl-[acyl-carrier protein] <=> trans-2,3-Dehydroacyl-[acyl-carrier protein]. (3R)-3-Hydroxyacyl-[acyl-carrier protein] <=> trans-2,3-Dehydroacyl-[acyl-carrier protein] + H2O (R10208, EC 4.2.1.59). Catalysed by 3-hydroxyacyl-[acyl-carrier-protein] dehydratase: wOo_03620.
UDP-N-acetylmuramoyl-L-alanine <=> UDP-N-acetylmuramoyl-L-alanyl-D-glutamate. ATP + UDP-N-acetylmuramoyl-L-alanine + D-Glutamate <=> ADP + Orthophosphate + UDP-N-acetylmuramoyl-L-alanyl-D-glutamate (R02783, EC 6.3.2.9). Catalysed by UDP-N-acetylmuramoylalanine--D-glutamate ligase: wOo_01420.
UDP-N-acetylmuramoyl-L-alanyl-gamma-D-glutamyl-L-lysine <=> UDPMurNAc(oyl-L-Ala-D-gamma-Glu-L-Lys-D-Ala-D-Ala). ATP + UDP-N-acetylmuramoyl-L-alanyl-gamma-D-glutamyl-L-lysine + D-Alanyl-D-alanine <=> ADP + Orthophosphate + UDPMurNAc(oyl-L-Ala-D-gamma-Glu-L-Lys-D-Ala-D-Ala) (R04573, EC 6.3.2.10). Catalysed by UDP-N-acetylmuramoyl-tripeptide--D-alanyl-D-alanine ligase: wOo_07780.
UDPMurNAc(oyl-L-Ala-D-gamma-Glu-L-Lys-D-Ala-D-Ala) <=> MurAc(oyl-L-Ala-D-gamma-Glu-L-Lys-D-Ala-D-Ala)-diphospho-undecaprenol. UDPMurNAc(oyl-L-Ala-D-gamma-Glu-L-Lys-D-Ala-D-Ala) + di-trans,poly-cis-Undecaprenyl phosphate <=> UMP + MurAc(oyl-L-Ala-D-gamma-Glu-L-Lys-D-Ala-D-Ala)-diphospho-undecaprenol (R05629, EC 2.7.8.13). Catalysed by phospho-N-acetylmuramoyl-pentapeptide-transferase: wOo_03800.
MurAc(oyl-L-Ala-D-gamma-Glu-L-Lys-D-Ala-D-Ala)-diphospho-undecaprenol <=> Undecaprenyl-diphospho-N-acetylmuramoyl-(N-acetylglucosamine)-L-alanyl-gamma-D-glutamyl-L-lysyl-D-alanyl-D-alanine. MurAc(oyl-L-Ala-D-gamma-Glu-L-Lys-D-Ala-D-Ala)-diphospho-undecaprenol + UDP-N-acetyl-alpha-D-glucosamine <=> Undecaprenyl-diphospho-N-acetylmuramoyl-(N-acetylglucosamine)-L-alanyl-gamma-D-glutamyl-L-lysyl-D-alanyl-D-alanine + UDP (R05662, EC 2.4.1.227). Catalysed by UDP-N-acetylglucosamine--N-acetylmuramyl-(pentapeptide) pyrophosphoryl-undecaprenol N-acetylglucosamine transferase: wOo_09500.
UDP-N-acetylmuramoyl-L-alanine <=> UDP-N-acetylmuramate. ATP + UDP-N-acetylmuramate + L-Alanine <=> ADP + Orthophosphate + UDP-N-acetylmuramoyl-L-alanine (R03193, EC 6.3.2.8). Catalysed by UDP-N-acetylmuramate--alanine ligase: wOo_04220.
3'-AMP <=> Adenosine. 3'-AMP + H2O <=> Adenosine + Orthophosphate (R01562, EC 3.1.3.6). Catalysed by 5'/3'-nucleotidase: wOo_06930.
3'-UMP <=> Uridine. 3'-UMP + H2O <=> Uridine + Orthophosphate (R01877, EC 3.1.3.6). Catalysed by 5'/3'-nucleotidase: wOo_06930.
Carbamate <=> Carbamoyl phosphate. ATP + Carbamate <=> ADP + Carbamoyl phosphate (R01395, EC 6.3.5.5). Catalysed by carbamoyl-phosphate synthase large subunit: wOo_09990; carbamoyl-phosphate synthase small subunit: wOo_10540.
Glutaminyl-tRNA <=> L-Glutamyl-tRNA(Gln). Glutaminyl-tRNA + L-Glutamate + Orthophosphate + ADP <=> L-Glutamyl-tRNA(Gln) + L-Glutamine + ATP + H2O (R03905, EC 6.3.5.7). Catalysed by aspartyl-tRNA(Asn)/glutamyl-tRNA(Gln) amidotransferase subunit A: wOo_05000; aspartyl-tRNA(Asn)/glutamyl-tRNA(Gln) amidotransferase subunit B: wOo_09010; aspartyl-tRNA(Asn)/glutamyl-tRNA(Gln) amidotransferase subunit C: wOo_03940.
3'-CMP <=> Cytidine. 3'-CMP + H2O <=> Cytidine + Orthophosphate (R02370, EC 3.1.3.6). Catalysed by 5'/3'-nucleotidase: wOo_06930.
L-Selenocystathionine <=> Selenohomocysteine. L-Selenocystathionine + H2O <=> Selenohomocysteine + Ammonia + Pyruvate (R04941, EC 4.4.1.13). Catalysed by cysteine-S-conjugate beta-lyase: wOo_08860.
L-Selenomethionine <=> Selenomethionyl-tRNA(Met). ATP + L-Selenomethionine + tRNA(Met) <=> AMP + Diphosphate + Selenomethionyl-tRNA(Met) (R04773, EC 6.1.1.10). Catalysed by methionyl-tRNA synthetase: wOo_06100.
Guanosine 3'-phosphate <=> Guanosine. Guanosine 3'-phosphate + H2O <=> Guanosine + Orthophosphate (R02148, EC 3.1.3.6). Catalysed by 5'/3'-nucleotidase: wOo_06930.
(S)-2-Aminobutanoate <=> gamma-L-Glutamyl-L-2-aminobutyrate. ATP + L-Glutamate + (S)-2-Aminobutanoate <=> ADP + Orthophosphate + gamma-L-Glutamyl-L-2-aminobutyrate (R10993, EC 6.3.2.2). Catalysed by glutamate---cysteine ligase: wOo_06470.
gamma-L-Glutamyl-L-2-aminobutyrate <=> Ophthalmate. ATP + gamma-L-Glutamyl-L-2-aminobutyrate + Glycine <=> ADP + Orthophosphate + Ophthalmate (R10994, EC 6.3.2.3). Catalysed by glutathione synthase: wOo_09490.
Acyl-[acyl-carrier protein] <=> Acyl phosphate. Acyl-[acyl-carrier protein] + Orthophosphate <=> Acyl phosphate + Acyl-carrier protein (R12240, EC 2.3.1.274). Catalysed by phosphate acyltransferase: wOo_07980.
Acyl-[acyl-carrier protein] + Malonyl-[acyl-carrier protein] <=> 3-Oxoacyl-[acyl-carrier protein] + CO2 + Acyl-carrier protein (R02768, EC 2.3.1.179). Catalysed by 3-oxoacyl-[acyl-carrier-protein] synthase II: wOo_04980.

Other genes on the map:
wOo_03340: Rieske Fe-S protein [K00411; EC 7.1.1.8]
wOo_06830: cytochrome b subunit of the bc complex [K00412]
wOo_06840: cytochrome c1 [K00413]
wOo_00480: F0F1 ATP synthase subunit A [K02108]
wOo_00500: F0F1-type ATP synthase subunit B [K02109]
wOo_00510: F0F1-type ATP synthase subunit B [K02109]
wOo_00490: F0F1 ATP synthase subunit C [K02110]
wOo_08510: F0F1 ATP synthase subunit alpha [K02111; EC 7.1.2.2, 7.2.2.1]
wOo_00850: F0F1 ATP synthase subunit beta [K02112; EC 7.1.2.2, 7.2.2.1]
wOo_08520: F0F1-type ATP synthase delta subunit [K02113]
wOo_00840: F0F1-type ATP synthase epsilon subunit [K02114]
wOo_01720: F0F1 ATP synthase subunit gamma [K02115]
wOo_10190: cytochrome C oxidase assembly protein [K02258]
wOo_05790: cytochrome c oxidase subunit 1 [K02274; EC 7.1.1.9]
wOo_05780: cytochrome c oxidase subunit 2 [K02275; EC 7.1.1.9]
wOo_08890: cytochrome c oxidase subunit 3 [K02276; EC 7.1.1.9]
wOo_03200: cell division protein FtsI [K05515; EC 3.4.16.4]
wOo_06020: D-alanyl-D-alanine carboxypeptidase [K07258; EC 3.4.16.4]
wOo_01150: cytochrome c2 [K08738]

This pathway is Metabolic pathways - Wolbachia endosymbiont of Onchocerca ochengi.
KEGG pathway woo01100

Modules complete in this genome:
De novo purine biosynthesis, PRPP + glutamine => IMP (M00048)
Adenine ribonucleotide biosynthesis, IMP => ADP,ATP (M00049)
Guanine ribonucleotide biosynthesis, IMP => GDP,GTP (M00050)
Pyrimidine ribonucleotide biosynthesis, UMP => UDP/UTP,CDP/CTP (M00052)
Deoxyribonucleotide biosynthesis, ADP/GDP/CDP/UDP => dATP/dGTP/dCTP/dUTP (M00053)
NADH:quinone oxidoreductase, prokaryotes (M00144)
Succinate dehydrogenase, prokaryotes (M00149)
Citrate cycle, first carbon oxidation, oxaloacetate => 2-oxoglutarate (M00010)
Citrate cycle, second carbon oxidation, 2-oxoglutarate => oxaloacetate (M00011)
PRPP biosynthesis, ribose-5P => PRPP (M00005)
Glutathione biosynthesis, glutamate => glutathione (M00118)
Citrate cycle (TCA cycle, Krebs cycle) (M00009)
Cytochrome bc1 complex respiratory unit (M00151)
Cytochrome c oxidase, prokaryotes (M00155)
F-type ATPase, prokaryotes and chloroplasts (M00157)
Fatty acid biosynthesis, elongation (M00083)
Pyruvate oxidation, pyruvate => acetyl-CoA (M00307)
Phosphatidylethanolamine (PE) biosynthesis, PA => PS => PE (M00093)
CAM (Crassulacean acid metabolism), light (M00169)
Lipoic acid biosynthesis, plants and bacteria, octanoyl-ACP => dihydrolipoyl-E2/H (M00881)
Pyrimidine deoxyribonucleotide biosynthesis, UDP => dTTP (M00938)
Proline degradation, proline => glutamate (M00970)
